One subsystem of The Consensus Genome-Scale Metabolic Model of Yeast (hongzhonglu/digital_cell_course), a genome-scale metabolic model of Saccharomyces cerevisiae S288C: 7 reactions and 11 genes.

reaction | equation | compartment | EC | gene rule | PMID
aldehyde dehydrogenase (2-phenylethanol, NAD) | H+ + NADH + phenylacetaldehyde -> 2-phenylethanol + NAD | cytoplasm | 1.1.1.-, 1.1.1.1, 1.1.1.284 | ADH5 or SFA1 or ADH1 | 12702265
aldehyde dehydrogenase (2-phenylethanol, NAD) | H+ + NADH + phenylacetaldehyde -> 2-phenylethanol + NAD | mitochondrion | 1.1.1.1 | ADH4 or ADH3 | 12499363
aldehyde dehydrogenase (2-phenylethanol, NADP) | H+ + NADPH + phenylacetaldehyde -> 2-phenylethanol + NADP(+) | cytoplasm | 1.1.1.2 | ADH7 or ADH6 | 11742541, 12423374
aldehyde dehydrogenase (phenylacetaldehyde, NAD) | H2O + NAD + phenylacetaldehyde -> 2 H+ + NADH + phenylacetic acid | cytoplasm | 1.2.1.3 | ALD3 or ALD2 | 8801420
R06790 | H+ + phenylacetic acid -> 4-hydroxyphenyl acetate | cytoplasm | - | - | -
D-amino-acid N-acetyltransferase HPA3 (DNT) (EC 2.3.1.36) (EC 2.3.1.48) (Histone and other protein acetyltransferase 3) | acetyl-CoA + [protein]-L-lysine <-> CoA + H+ + [protein]-N(6)-acetyl-L-lysine | cytoplasm | 2.3.1.36, 2.3.1.48 | HPA3 | -
D-phenylalanine N-acetyltransferase | acetyl-CoA + D-phenylalanine -> CoA + N-acetyl-D-phenylalanine | cytoplasm | 2.3.1.36 | HPA3 or HPA2 | -

Genes: ADH5, SFA1, ADH1, ADH4, ADH3, ADH7, ADH6, ALD3, ALD2, HPA3, HPA2

Subsystem: Phenylalanine metabolism